Reactions with no subsystem in Escherichia coli str. K-12 substr. MG1655
Subsystem of _temp (cnapy-org/metabolic-pathway-maps), a genome-scale metabolic model of Escherichia coli str. K-12 substr. MG1655. It holds 1 reaction.

- 0.000223 2-Octaprenyl-6-hydroxyphenol [cytosol] + 0.241055 L-Asparagine [cytosol] + 0.000223 5,10-Methylenetetrahydrofolate [cytosol] + 0.056843 L-Tryptophan [cytosol] + 0.045946 Phosphatidylethanolamine (dihexadecanoyl, n-C16:0) [periplasm] + 2.6e-05 [2Fe-2S] iron-sulfur cluster [cytosol] + 0.054154 Phosphatidylethanolamine (dihexadec-9enoyl, n-C16:1) [cytosol] + 0.137896 L-Tyrosine [cytosol] + 0.02106 Phosphatidylethanolamine (dihexadec-9enoyl, n-C16:1) [periplasm] + 0.241055 L-Aspartate [cytosol] + 0.000223 Siroheme [cytosol] + 0.000223 FAD [cytosol] + 0.343161 L-Lysine [cytosol] + 0.144104 UTP [cytosol] + 0.027017 DCTP [cytosol] + 0.013894 Two disacharide linked murein units, pentapeptide crosslinked tetrapeptide (A2pm->D-ala) (middle of chain) [periplasm] + 54.1248 ATP [cytosol] + 0.000576 CoA [cytosol] + 0.26316 L-Glutamate [cytosol] + 0.006715 Fe2+ [cytosol] + 0.00026 [4Fe-4S] iron-sulfur cluster [cytosol] + 0.195193 Potassium [cytosol] + 0.26316 L-Glutamine [cytosol] + 0.000323 Nickel [cytosol] + 0.008675 Magnesium [cytosol] + 0.000223 Protoheme [cytosol] + 2e-06 Biotin [cytosol] + 0.026166 DTTP [cytosol] + 0.007808 Fe3+ [cytosol] + 0.153686 L-Methionine [cytosol] + 0.215096 GTP [cytosol] + 0.290529 L-Isoleucine [cytosol] + 0.017868 Phosphatidylethanolamine (dihexadecanoyl, n-C16:0) [cytosol] + 0.027017 DGTP [cytosol] + 0.09158 L-Cysteine [cytosol] + 0.000223 Thiamine diphosphate [cytosol] + 0.000447 NADP+ [cytosol] + 7e-06 Molybdate [cytosol] + 0.513689 L-Alanine [cytosol] + 0.221055 L-Proline [cytosol] + 0.000341 Zinc [cytosol] + 0.005205 Chloride [cytosol] + 5.5e-05 Undecaprenyl diphosphate [cytosol] + 0.013013 Ammonium [cytosol] + 0.450531 L-Leucine [cytosol] + 0.019456 KDO(2)-lipid IV(A) [extracellular space] + 0.005205 Calcium [cytosol] + 0.001831 NAD+ [cytosol] + 0.000223 Riboflavin [cytosol] + 0.295792 L-Arginine [cytosol] + 0.000223 S-Adenosyl-L-methionine [cytosol] + 0.000691 Mn2+ [cytosol] + 0.000122 Bis-molybdopterin guanine dinucleotide [cytosol] + 0.004338 Sulfate [cytosol] + 0.000223 5,6,7,8-Tetrahydrofolate [cytosol] + 0.000223 10-Formyltetrahydrofolate [cytosol] + 0.423162 L-Valine [cytosol] + 2.5e-05 Co2+ [cytosol] + 0.094738 L-Histidine [cytosol] + 0.253687 L-Threonine [cytosol] + 0.133508 CTP [cytosol] + 0.612638 Glycine [cytosol] + 0.215792 L-Serine [cytosol] + 0.000709 Cu2+ [cytosol] + 0.185265 L-Phenylalanine [cytosol] + 0.000223 Pyridoxal 5'-phosphate [cytosol] + 0.026166 DATP [cytosol] → 53.9457 Phosphate [cytosol] + 0.773903 Diphosphate [cytosol] + 53.95 ADP [cytosol]. E. coli biomass objective function (iJO1366) - core - with 53.95 GAM estimate, no gene assigned.